One subsystem of 1304.1551 (emmamglass/ProbioticsAndWomensHealth), a genome-scale metabolic model of Streptococcus salivarius: 4 reactions and 13 genes.
The model file names no subsystems; reactions are grouped by the subsystem or pathway that their identifiers have in BiGG, VMH, KEGG or MetaCyc, so a group may be only a fragment of its pathway.
Gene identifiers with a prefix, such as jpo:G7058_09715, appear to be sequence matches in KEGG and can belong to other species.

reaction | equation | compartment | EC | gene rule | PMID
5-amino-6-(5-phosphoribitylamino)uracil phosphatase | 5-Amino-6--5-phosphoribitylaminouracil + H2O → 4--1-D-Ribitylamino-5-aminouracil + Phosphate | cytosol | 3.1.3.-, 3.1.3.104 | jpo:G7058_09715 or tap:GZ22_16175 or erm:EYR00_04730 or bcir:C2I06_06820 or baq:BACAU_0363 or stf:Ssal_01859 or ssah:HSISS4_00894 or exm:U719_03995 or vil:CFK37_10160 or pof:GS400_19460 | -
Fmn Hydrolase | FMN + H2O → Riboflavin + Phosphate + H+ | cytosol | 3.1.3.-, 3.1.3.102, 3.1.3.2 | jpo:G7058_09715 or erm:EYR00_04730 or ssah:HSISS4_00894 | -
ATP:riboflavin 5'-phosphotransferase | ATP + Riboflavin ⇌ ADP + FMN | cytosol | 2.7.1.26 | clo:HMPREF0868_0253 or stj:SALIVA_1101 or sbr:SY1_23010 | -
ATP:FMN adenylyltransferase | ATP + FMN → FAD + PPi | cytosol | 2.7.7.2 | clo:HMPREF0868_0253 or stj:SALIVA_1101 or sbr:SY1_23010 | -

Genes: jpo:G7058_09715, tap:GZ22_16175, erm:EYR00_04730, bcir:C2I06_06820, baq:BACAU_0363, stf:Ssal_01859, ssah:HSISS4_00894, exm:U719_03995, vil:CFK37_10160, pof:GS400_19460, clo:HMPREF0868_0253, stj:SALIVA_1101, sbr:SY1_23010

Subsystem: Riboflavin metabolism